One subsystem of SRR9220556.asm1 (Gibbons-Lab/2021_microbiome_course_data), a genome-scale metabolic model of an organism or community that the file does not name: 5 reactions and 5 genes.
The model file names no subsystems; reactions are grouped by the subsystem or pathway that their identifiers have in BiGG, VMH, KEGG or MetaCyc, so a group may be only a fragment of its pathway.

1. Dihydrofolate:NAD+ oxidoreductase, EC 1.5.1.3
   Folate + H+ + Nicotinamide adenine dinucleotide - reduced => 7,8-Dihydrofolate + Nicotinamide adenine dinucleotide  (cytosol)
   Genes: k141_34_88 or k141_68_166
   KEGG R02235; MetaNetX MNXR97399

2. Dihydroneopterin aldolase
   Dihydroneopterin => 2 Amino 4 hydroxy 6 hydroxymethyl 7 8 dihydropteridine + Glycolaldehyde  (cytosol)
   Genes: k141_106_91 or k141_142_3
   MetaNetX MNXR138235

3. Dihydropteroate synthase
   2 Amino 4 hydroxy 6 hydroxymethyl 7 8 dihydropteridine + 4-Aminobenzoate => Dihydropteroate + H2O  (cytosol)
   Genes: k141_106_203
   MetaNetX MNXR142732

4. 5,6,7,8-Tetrahydrofolate:NAD+ oxidoreductase, EC 1.5.1.3
   Folate + 2 H+ + 2 Nicotinamide adenine dinucleotide - reduced => 2 Nicotinamide adenine dinucleotide + 5,6,7,8-Tetrahydrofolate  (cytosol)
   Genes: k141_34_88 or k141_68_166
   KEGG R00937; MetaNetX MNXR104809

5. 5,6,7,8-Tetrahydrofolate:NADP+ oxidoreductase, EC 1.5.1.3
   Folate + 2 H+ + 2 Nicotinamide adenine dinucleotide phosphate - reduced => 2 Nicotinamide adenine dinucleotide phosphate + 5,6,7,8-Tetrahydrofolate  (cytosol)
   Genes: k141_34_88 or k141_68_166
   KEGG R00940; MetaNetX MNXR104810

Genes: k141_34_88, k141_68_166, k141_106_91, k141_142_3, k141_106_203

Subsystem: Folate biosynthesis